Benzoxazinoid biosynthesis in Corynebacterium diphtheriae (strain INCA 402)
Subsystem of Path2Models BMID000000141834, a genome-scale metabolic model of Corynebacterium diphtheriae (strain INCA 402). It holds 1 reaction and 4 genes.
The model assigns no subsystems; reactions are grouped by the KEGG pathway of their KEGG reaction, so a group may be only a fragment of its pathway. Arrows are two-way because the pipeline did not curate directions.

1. (1S,2R)-1-C-(indol-3-yl)glycerol 3-phosphate D-glyceraldehyde-3-phosphate-lyase (MNXR5141_i), EC 4.1.2.8, 4.2.1.20
   indole + D-glyceraldehyde 3-phosphate <=> (1S,2R)-1-C-(indol-3-yl)glycerol 3-phosphate(2-)  (intracellular)
   Genes: CDB402_2218 or MetaCyc_GI1X_2263_MONOMER or MetaCyc_GI1X_2271_MONOMER or MetaCyc_GI1X_2272_MONOMER

Genes: CDB402_2218, MetaCyc_GI1X_2263_MONOMER, MetaCyc_GI1X_2271_MONOMER, MetaCyc_GI1X_2272_MONOMER